SRR9206137.asm1 (Gibbons-Lab/2021_microbiome_course_data): Lysine biosynthesis
Organism: an organism or community that the file does not name
5 reactions and 4 genes.
The model file names no subsystems; reactions are grouped by the subsystem or pathway that their identifiers have in BiGG, VMH, KEGG or MetaCyc, so a group may be only a fragment of its pathway.

reaction | equation | compartment | EC | gene rule | PMID
DHDPRx_r: Dihydrodipicolinate reductase (NADH) reversible | 2,3-Dihydrodipicolinate + H+ + Nicotinamide adenine dinucleotide - reduced => Nicotinamide adenine dinucleotide + 2,3,4,5-Tetrahydrodipicolinate | cytosol | 1.3.1.26 | k141_8_8 | -
THPAT: L-2,3,4,5-tetrahydrodipicolinate N2-acetyltransferase | Acetyl-CoA + H2O + 2,3,4,5-Tetrahydrodipicolinate <=> Coenzyme A + N-Acetyl-L-2-amino-6-oxopimelate | cytosol | 2.3.1.-, 2.3.1.89 | k141_30_95 | -
ADAPAT: E N-acetyl-L,L-diaminopimelate aminotransferase | L-Glutamate + N-Acetyl-L-2-amino-6-oxopimelate <=> 2-Oxoglutarate + N6-Acetyl-LL-2,6-diaminoheptanedioate | cytosol | 2.6.1.- | k141_91_50 | -
AACT | Acetyl-CoA + 2-Oxoglutarate + H2O + 2 H+ <=> Coenzyme A + 2 Hydroxybutane 1 2 4 tricarboxylate C7H7O7 | cytosol | - | k141_104_29 | -
HICITD | Homoisocitrate C7H7O7 + Nicotinamide adenine dinucleotide <=> 2 Oxoadipate + CO2 + 3 H+ + Nicotinamide adenine dinucleotide - reduced | cytosol | - | k141_104_29 | -